L-cysteine biosynthesis VII (from S-sulfo-L-cysteine) in an organism or community that the file does not name
Subsystem of C_acetobutylicum (DriesClose/Validation-PaRMMoSaHN), a genome-scale metabolic model of an organism or community that the file does not name. It holds 4 reactions and 2 genes.

1. acetyl-CoA:L-serine O-acetyltransferase (rxn00423_c0), EC 2.3.1.30
   Acetyl-CoA + L-Serine → CoA + O-Acetyl-L-serine  (cytosol)
   Genes: BCPNCO_03680
   KEGG R00586; MetaNetX MNXR104275

2. Glutathione:protein-disulfide oxidoreductase (rxn06256_c0), EC 1.8.4.2
   2 GSH + Insulin ⇌ Oxidized glutathione + Insulin dithiol  (cytosol)
   Genes: BCPNCO_18100

3. Glutathione:protein-disulfide oxidoreductase (rxn06527_c0), EC 1.8.4.2
   Oxidized glutathione + Protein dithiol ⇌ 2 GSH + Protein disulfide  (cytosol)
   Genes: BCPNCO_18100
   KEGG R03915; MetaNetX MNXR100445

4. glutaredoxin reductase (rxn08670_c0), EC 1.8.4.2
   2 GSH + glutaredoxin (oxidized) ⇌ Oxidized glutathione + glutaredoxin (reduced)  (cytosol)
   Genes: BCPNCO_18100

Genes: BCPNCO_03680, BCPNCO_18100